Streptococcus_pyogenes_MGAS6180_SEED_model (yw595/SEED): Methionine Biosynthesis
Organism: Streptococcus pyogenes MGAS6180
7 reactions and 7 genes.
The model file names no subsystems; reactions are grouped by the subsystem or pathway that their identifiers have in BiGG, VMH, KEGG or MetaCyc, so a group may be only a fragment of its pathway.

- Acetyl-CoA + L-Serine => CoA + O-Acetyl-L-serine in the cytosol. serine O-acetyltransferase (EC 2.3.1.30), encoded by peg.361.
- H2S + O-Acetyl-L-serine => Acetate + H+ + L-Cysteine in the cytosol. O3-Acetyl-L-serine acetate-lyase (adding hydrogen sulfide) (EC 2.5.1.65), encoded by peg.1751.
- H2S2O3 + O-Acetyl-L-serine + trdrd <=> Acetate + Sulfite + L-Cysteine + trdox in the cytosol. cysteine synthase (Thiosulfate) (EC 4.2.99.8), encoded by peg.1751.
- H2O + Cystathionine => NH3 + Pyruvate + Homocysteine in the cytosol. Cystathionine L-homocysteine-lyase (deaminating) (EC 4.4.1.8), encoded by peg.237.
- S-Ribosylhomocysteine <=> Homocysteine + 4-5-dihydroxy-2-3-pentanedione in the cytosol. S-(5-deoxy-D-ribos-5-yl)-L-homocysteine homocysteine-lyase (EC 4.4.1.21), encoded by peg.1771.
- H2O + S-Adenosyl-homocysteine <=> Adenine + S-Ribosylhomocysteine in the cytosol. S-Adenosyl-L-homocysteine homocysteinylribohydrolase (EC 3.2.2.9), encoded by peg.592.
- H2O + ATP + L-Methionine => Phosphate + PPi + S-Adenosyl-L-methionine in the cytosol. ATP:L-methione S-adenosyltransferase (EC 2.5.1.6), encoded by (peg.1484) or (peg.671).